Glycolysis / Gluconeogenesis in an organism or community that the file does not name
Subsystem of bin30.mdl (vicru93/Community-scale-metabolic-modelling-in-AD), a genome-scale metabolic model of an organism or community that the file does not name. It holds 18 reactions and 45 genes.
The model file names no subsystems; reactions are grouped by the subsystem or pathway that their identifiers have in BiGG, VMH, KEGG or MetaCyc, so a group may be only a fragment of its pathway.

reaction | equation | compartment | EC | gene rule | PMID
rxn00247_c0: ATP:oxaloacetate carboxy-lyase (transphosphorylating;phosphoenolpyruvate-forming) | ATP + Oxaloacetate -> ADP + CO2 + Phosphoenolpyruvate | cytosol | 4.1.1.49 | bin30.fa_assembly.RAST.CDS.52 and bin30.fa_assembly.RAST.CDS.52_mRNA | -
rxn00148_c0: ATP:pyruvate 2-O-phosphotransferase | ADP + Phosphoenolpyruvate + H+ -> ATP + Pyruvate | cytosol | 2.7.1.40 | bin30.fa_assembly.RAST.CDS.696 and bin30.fa_assembly.RAST.CDS.696_mRNA | -
rxn00011_c0: pyruvate:thiamin diphosphate acetaldehydetransferase (decarboxylating) | Pyruvate + TPP + H+ -> CO2 + 2-Hydroxyethyl-ThPP | cytosol | 1.2.4.1, 2.2.1.6, 4.1.1.1 | (bin30.fa_assembly.RAST.CDS.1308 and bin30.fa_assembly.RAST.CDS.1307_mRNA and bin30.fa_assembly.RAST.CDS.1307 and bin30.fa_assembly.RAST.CDS.1308_mRNA) or (bin30.fa_assembly.RAST.CDS.1657_mRNA and bin30.fa_assembly.RAST.CDS.1657) or (bin30.fa_assembly.RAST.CDS.1656_mRNA and bin30.fa_assembly.RAST.CDS.1656) | -
rxn02342_c0: 2-(alpha-Hydroxyethyl)thiamine diphosphate:lipoamide | Lipoamide + 2-Hydroxyethyl-ThPP -> TPP + S-Acetyldihydrolipoamide | cytosol | 1.2.4.1 | bin30.fa_assembly.RAST.CDS.1308 and bin30.fa_assembly.RAST.CDS.1307_mRNA and bin30.fa_assembly.RAST.CDS.1307 and bin30.fa_assembly.RAST.CDS.1308_mRNA | -
rxn01871_c0: acetyl-CoA:enzyme N6-(dihydrolipoyl)lysine S-acetyltransferase | CoA + S-Acetyldihydrolipoamide -> Acetyl-CoA + Dihydrolipoamide | cytosol | 2.3.1.12 | bin30.fa_assembly.RAST.CDS.1309 and bin30.fa_assembly.RAST.CDS.2075 and bin30.fa_assembly.RAST.CDS.1309_mRNA and bin30.fa_assembly.RAST.CDS.2075_mRNA | -
rxn13974_c0: pyruvate:ferredoxin 2-oxidoreductase (CoA-acetylating) | CoA + Pyruvate + 2 Oxidizedferredoxin -> CO2 + Acetyl-CoA + H+ + 2 Reducedferredoxin | cytosol | 1.2.7.1, 1.2.7.- | (bin30.fa_assembly.RAST.CDS.1290 and bin30.fa_assembly.RAST.CDS.1827) or (bin30.fa_assembly.RAST.CDS.1289 and bin30.fa_assembly.RAST.CDS.1828) or (bin30.fa_assembly.RAST.CDS.1830 and bin30.fa_assembly.RAST.CDS.1290) | -
rxn00459_c0: 2-phospho-D-glycerate hydro-lyase (phosphoenolpyruvate-forming) | 2-Phospho-D-glycerate <-> H2O + Phosphoenolpyruvate | cytosol | 4.2.1.11 | bin30.fa_assembly.RAST.CDS.1093 and bin30.fa_assembly.RAST.CDS.1093_mRNA | -
rxn00781_c0: D-Glyceraldehyde-3-phosphate:NAD+ oxidoreductase(phosphorylating) | NAD + Phosphate + Glyceraldehyde3-phosphate <-> NADH + H+ + 1,3-Bisphospho-D-glycerate | cytosol | 1.2.1.12, 1.2.1.59 | bin30.fa_assembly.RAST.CDS.909_mRNA and bin30.fa_assembly.RAST.CDS.909 | -
rxn01100_c0: ATP:3-phospho-D-glycerate 1-phosphotransferase | ATP + 3-Phosphoglycerate <-> ADP + 1,3-Bisphospho-D-glycerate | cytosol | 2.7.2.3 | bin30.fa_assembly.RAST.CDS.688 and bin30.fa_assembly.RAST.CDS.688_mRNA | -
rxn00747_c0: D-glyceraldehyde-3-phosphate aldose-ketose-isomerase | Glyceraldehyde3-phosphate <-> Glycerone-phosphate | cytosol | 5.3.1.1 | bin30.fa_assembly.RAST.CDS.1224_mRNA and bin30.fa_assembly.RAST.CDS.1224 | -
rxn01106_c0: 2-Phospho-D-glycerate 2,3-phosphomutase | 2-Phospho-D-glycerate <-> 3-Phosphoglycerate | cytosol | 5.4.2.11, 5.4.2.12, 5.4.2.1 | (bin30.fa_assembly.RAST.CDS.41_mRNA and bin30.fa_assembly.RAST.CDS.41) or bin30.fa_assembly.RAST.CDS.41 | -
rxn00543_c0: Ethanol:NAD+ oxidoreductase | NAD + Ethanol <-> NADH + H+ + Acetaldehyde | cytosol | 1.1.1.71, 1.1.1.1 | bin30.fa_assembly.RAST.CDS.341 and bin30.fa_assembly.RAST.CDS.341_mRNA | -
rxn00175_c0: Acetate:CoA ligase (AMP-forming) | ATP + CoA + Acetate -> PPi + AMP + Acetyl-CoA + H+ | cytosol | 6.2.1.1 | bin30.fa_assembly.RAST.CDS.1184 and bin30.fa_assembly.RAST.CDS.1184_mRNA | -
rxn00704_c0: alpha-D-Glucose 1-phosphate 1,6-phosphomutase | D-glucose-6-phosphate -> Glucose-1-phosphate | cytosol | 5.4.2.2, 5.4.2.5 | bin30.fa_assembly.RAST.CDS.307_mRNA and bin30.fa_assembly.RAST.CDS.307 | -
rxn00558_c0: D-glucose-6-phosphate aldose-ketose-isomerase | D-glucose-6-phosphate <-> D-fructose-6-phosphate | cytosol | 5.3.1.9 | bin30.fa_assembly.RAST.CDS.891_mRNA and bin30.fa_assembly.RAST.CDS.891 | -
rxn01171_c0: D-glucose 1-epimerase | D-Glucose <-> beta-D-Glucose | cytosol | 5.1.3.3 | bin30.fa_assembly.RAST.CDS.353_mRNA and bin30.fa_assembly.RAST.CDS.425_mRNA and bin30.fa_assembly.RAST.CDS.425 and bin30.fa_assembly.RAST.CDS.353 | -
rxn15249_c0: ATP:alpha-D-glucose 6-phosphotransferase | ATP + ALPHA-D-GLUCOSE <-> ADP + H+ + 6-O-phosphonato-alpha-D-glucopyranose | cytosol | 2.7.1.1, 2.7.1.2 | bin30.fa_assembly.RAST.CDS.1577_mRNA and bin30.fa_assembly.RAST.CDS.1577 | -
rxn20583_c0: phosphoglucose mutase | 6-O-phosphonato-alpha-D-glucopyranose -> Glucose-1-phosphate | cytosol | 5.4.2.2 | bin30.fa_assembly.RAST.CDS.307_mRNA and bin30.fa_assembly.RAST.CDS.307 | -